Pathway: Biosynthesis of secondary metabolites - Xanthobacter versatilis (part 1 of 3)
KEGG pathway xau01110
Organism: Xanthobacter versatilis (Prokaryotes > Bacteria > Alphaproteobacteria > Xanthobacter)
Projected from a reference pathway through KEGG orthologs, so not all of it need apply to this organism.
Class: Pathway map

[Valine/isoleucine biosynthesis, pyruvate => valine / 2-oxobutanoate => isoleucine (module M00019, complete in this genome)]
(1) Pyruvate <=> (S)-2-Acetolactate. (S)-2-Acetolactate + CO2 <=> 2 Pyruvate (R00226, EC 2.2.1.6). Catalysed by acetolactate synthase I/II/III large subunit: Xaut_1488, Xaut_2795; acetolactate synthase I/III small subunit: Xaut_1489.
(2) (S)-2-Acetolactate <=> 3-Hydroxy-3-methyl-2-oxobutanoic acid (R05071, EC 1.1.1.86). Catalysed by ketol-acid reductoisomerase: Xaut_1490.
(3) 3-Hydroxy-3-methyl-2-oxobutanoic acid <=> (R)-2,3-Dihydroxy-3-methylbutanoate. (R)-2,3-Dihydroxy-3-methylbutanoate + NADP+ <=> 3-Hydroxy-3-methyl-2-oxobutanoic acid + NADPH + H+ (R04440, EC 1.1.1.86). Catalysed by ketol-acid reductoisomerase: Xaut_1490.
  Alternative to steps 2-3: (S)-2-Acetolactate => (R)-2,3-Dihydroxy-3-methylbutanoate. (R)-2,3-Dihydroxy-3-methylbutanoate + NADP+ <=> (S)-2-Acetolactate + NADPH + H+ (R04439, EC 1.1.1.86). Catalysed by ketol-acid reductoisomerase: Xaut_1490.
(4) (R)-2,3-Dihydroxy-3-methylbutanoate <=> 3-Methyl-2-oxobutanoic acid. (R)-2,3-Dihydroxy-3-methylbutanoate <=> 3-Methyl-2-oxobutanoic acid + H2O (R04441, EC 4.2.1.9). Catalysed by dihydroxy-acid dehydratase: Xaut_0070.
(5) 3-Methyl-2-oxobutanoic acid <=> L-Valine. L-Valine + 2-Oxoglutarate <=> 3-Methyl-2-oxobutanoic acid + L-Glutamate (R01214, EC 2.6.1.42). Catalysed by branched-chain amino acid aminotransferase: Xaut_2556, Xaut_3581.
(6) New starting compound: 2-Oxobutanoate <=> (S)-2-Aceto-2-hydroxybutanoate. Pyruvate + 2-Oxobutanoate <=> (S)-2-Aceto-2-hydroxybutanoate + CO2 (R08648, EC 2.2.1.6). Catalysed by acetolactate synthase I/II/III large subunit: Xaut_1488, Xaut_2795; acetolactate synthase I/III small subunit: Xaut_1489.
(7) (S)-2-Aceto-2-hydroxybutanoate <=> (R)-3-Hydroxy-3-methyl-2-oxopentanoate (R05069, EC 1.1.1.86). Catalysed by ketol-acid reductoisomerase: Xaut_1490.
(8) (R)-3-Hydroxy-3-methyl-2-oxopentanoate <=> (R)-2,3-Dihydroxy-3-methylpentanoate. (R)-2,3-Dihydroxy-3-methylpentanoate + NADP+ <=> (R)-3-Hydroxy-3-methyl-2-oxopentanoate + NADPH + H+ (R05068, EC 1.1.1.86). Catalysed by ketol-acid reductoisomerase: Xaut_1490.
(9) (R)-2,3-Dihydroxy-3-methylpentanoate <=> (S)-3-Methyl-2-oxopentanoic acid. (R)-2,3-Dihydroxy-3-methylpentanoate <=> (S)-3-Methyl-2-oxopentanoic acid + H2O (R05070, EC 4.2.1.9). Catalysed by dihydroxy-acid dehydratase: Xaut_0070.
(10) (S)-3-Methyl-2-oxopentanoic acid <=> L-Isoleucine. L-Isoleucine + 2-Oxoglutarate <=> (S)-3-Methyl-2-oxopentanoic acid + L-Glutamate (R02199, EC 2.6.1.42). Catalysed by branched-chain amino acid aminotransferase: Xaut_2556, Xaut_3581.

[Histidine biosynthesis, PRPP => histidine (module M00026, complete in this genome)]
(1) 5-Phospho-alpha-D-ribose 1-diphosphate <=> 1-(5-Phospho-D-ribosyl)-ATP. 1-(5-Phospho-D-ribosyl)-ATP + Diphosphate <=> ATP + 5-Phospho-alpha-D-ribose 1-diphosphate (R01071, EC 2.4.2.17). Catalysed by ATP phosphoribosyltransferase: Xaut_4747; ATP phosphoribosyltransferase regulatory subunit: Xaut_4746.
(2) 1-(5-Phospho-D-ribosyl)-ATP <=> Phosphoribosyl-AMP. 1-(5-Phospho-D-ribosyl)-ATP + H2O <=> Phosphoribosyl-AMP + Diphosphate (R04035, EC 3.6.1.31). Catalysed by phosphoribosyl-ATP pyrophosphohydrolase: Xaut_2288.
(3) Phosphoribosyl-AMP <=> 5-(5-Phospho-D-ribosylaminoformimino)-1-(5-phosphoribosyl)-imidazole-4-carboxamide. Phosphoribosyl-AMP + H2O <=> 5-(5-Phospho-D-ribosylaminoformimino)-1-(5-phosphoribosyl)-imidazole-4-carboxamide (R04037, EC 3.5.4.19). Catalysed by phosphoribosyl-AMP cyclohydrolase: Xaut_1648.
(4) 5-(5-Phospho-D-ribosylaminoformimino)-1-(5-phosphoribosyl)-imidazole-4-carboxamide <=> N-(5'-Phospho-D-1'-ribulosylformimino)-5-amino-1-(5''-phospho-D-ribosyl)-4-imidazolecarboxamide (R04640, EC 5.3.1.16). Catalysed by phosphoribosylformimino-5-aminoimidazole carboxamide ribotide isomerase: Xaut_2290, Xaut_3531.
(5) N-(5'-Phospho-D-1'-ribulosylformimino)-5-amino-1-(5''-phospho-D-ribosyl)-4-imidazolecarboxamide <=> D-erythro-1-(Imidazol-4-yl)glycerol 3-phosphate. N-(5'-Phospho-D-1'-ribulosylformimino)-5-amino-1-(5''-phospho-D-ribosyl)-4-imidazolecarboxamide + L-Glutamine <=> D-erythro-1-(Imidazol-4-yl)glycerol 3-phosphate + 1-(5'-Phosphoribosyl)-5-amino-4-imidazolecarboxamide + L-Glutamate (R04558, EC 4.3.2.10). Catalysed by imidazole glycerol-phosphate synthase subunit HisF: Xaut_2289; imidazole glycerol-phosphate synthase subunit HisH: Xaut_2291.
(6) D-erythro-1-(Imidazol-4-yl)glycerol 3-phosphate <=> 3-(Imidazol-4-yl)-2-oxopropyl phosphate. D-erythro-1-(Imidazol-4-yl)glycerol 3-phosphate <=> 3-(Imidazol-4-yl)-2-oxopropyl phosphate + H2O (R03457, EC 4.2.1.19). Catalysed by imidazoleglycerol-phosphate dehydratase: Xaut_2293.
(7) 3-(Imidazol-4-yl)-2-oxopropyl phosphate <=> L-Histidinol phosphate. L-Histidinol phosphate + 2-Oxoglutarate <=> 3-(Imidazol-4-yl)-2-oxopropyl phosphate + L-Glutamate (R03243, EC 2.6.1.9). Catalysed by histidinol-phosphate aminotransferase: Xaut_0394.
(8) L-Histidinol phosphate <=> L-Histidinol. L-Histidinol phosphate + H2O <=> L-Histidinol + Orthophosphate (R03013, EC 3.1.3.15). Catalysed by histidinol-phosphatase: Xaut_2818.
(9) L-Histidinol <=> L-Histidinal. L-Histidinol + NAD+ <=> L-Histidinal + NADH + H+ (R03012, EC 1.1.1.23). Catalysed by histidinol dehydrogenase: Xaut_1231.
(10) L-Histidinal <=> L-Histidine. L-Histidinal + H2O + NAD+ <=> L-Histidine + NADH + H+ (R01163, EC 1.1.1.23). Catalysed by histidinol dehydrogenase: Xaut_1231.

[C5 isoprenoid biosynthesis, non-mevalonate pathway (module M00096, complete in this genome)]
(1) D-Glyceraldehyde 3-phosphate + Pyruvate <=> 1-Deoxy-D-xylulose 5-phosphate. Pyruvate + D-Glyceraldehyde 3-phosphate <=> 1-Deoxy-D-xylulose 5-phosphate + CO2 (R05636, EC 2.2.1.7). Catalysed by 1-deoxy-D-xylulose-5-phosphate synthase: Xaut_4733.
(2) 1-Deoxy-D-xylulose 5-phosphate <=> 2-C-Methyl-D-erythritol 4-phosphate. 2-C-Methyl-D-erythritol 4-phosphate + NADP+ <=> 1-Deoxy-D-xylulose 5-phosphate + NADPH + H+ (R05688, EC 1.1.1.267). Catalysed by 1-deoxy-D-xylulose-5-phosphate reductoisomerase: Xaut_4433.
(3) 2-C-Methyl-D-erythritol 4-phosphate <=> 4-(Cytidine 5'-diphospho)-2-C-methyl-D-erythritol. 2-C-Methyl-D-erythritol 4-phosphate + CTP <=> 4-(Cytidine 5'-diphospho)-2-C-methyl-D-erythritol + Diphosphate (R05633, EC 2.7.7.60). Catalysed by 2-C-methyl-D-erythritol 4-phosphate cytidylyltransferase / 2-C-methyl-D-erythritol 2,4-cyclodiphosphate synthase: Xaut_4402.
(4) 4-(Cytidine 5'-diphospho)-2-C-methyl-D-erythritol <=> 2-Phospho-4-(cytidine 5'-diphospho)-2-C-methyl-D-erythritol. 4-(Cytidine 5'-diphospho)-2-C-methyl-D-erythritol + ATP <=> 2-Phospho-4-(cytidine 5'-diphospho)-2-C-methyl-D-erythritol + ADP (R05634, EC 2.7.1.148). Catalysed by 4-diphosphocytidyl-2-C-methyl-D-erythritol kinase: Xaut_1381.
(5) 2-Phospho-4-(cytidine 5'-diphospho)-2-C-methyl-D-erythritol <=> 2-C-Methyl-D-erythritol 2,4-cyclodiphosphate. 2-Phospho-4-(cytidine 5'-diphospho)-2-C-methyl-D-erythritol <=> 2-C-Methyl-D-erythritol 2,4-cyclodiphosphate + CMP (R05637, EC 4.6.1.12). Catalysed by 2-C-methyl-D-erythritol 4-phosphate cytidylyltransferase / 2-C-methyl-D-erythritol 2,4-cyclodiphosphate synthase: Xaut_4402.
(6) 2-C-Methyl-D-erythritol 2,4-cyclodiphosphate <=> 1-Hydroxy-2-methyl-2-butenyl 4-diphosphate. 2-C-Methyl-D-erythritol 2,4-cyclodiphosphate + 2 Reduced ferredoxin <=> 1-Hydroxy-2-methyl-2-butenyl 4-diphosphate + H2O + 2 Oxidized ferredoxin (R08689, EC 1.17.7.1). Catalysed by (E)-4-hydroxy-3-methylbut-2-enyl-diphosphate synthase: Xaut_1889. Alternatively: 1-Hydroxy-2-methyl-2-butenyl 4-diphosphate + H2O + Oxidized flavodoxin <=> 2-C-Methyl-D-erythritol 2,4-cyclodiphosphate + Reduced flavodoxin (R10859, EC 1.17.7.3). Catalysed by (E)-4-hydroxy-3-methylbut-2-enyl-diphosphate synthase: Xaut_1889.
(7) 1-Hydroxy-2-methyl-2-butenyl 4-diphosphate <=> Isopentenyl diphosphate. 1-Hydroxy-2-methyl-2-butenyl 4-diphosphate + 2 Reduced ferredoxin + 2 H+ <=> Isopentenyl diphosphate + 2 Oxidized ferredoxin + H2O (R05884, EC 1.17.7.4). Catalysed by 4-hydroxy-3-methylbut-2-en-1-yl diphosphate reductase: Xaut_2355.
(8) Isopentenyl diphosphate <=> Dimethylallyl diphosphate (R01123, EC 5.3.3.2). Catalysed by isopentenyl-diphosphate Delta-isomerase: Xaut_4134.

[Shikimate pathway, phosphoenolpyruvate + erythrose-4P => chorismate (module M00022, complete in this genome)]
(1) Phosphoenolpyruvate + D-Erythrose 4-phosphate <=> 2-Dehydro-3-deoxy-D-arabino-heptonate 7-phosphate. Phosphoenolpyruvate + D-Erythrose 4-phosphate + H2O <=> 2-Dehydro-3-deoxy-D-arabino-heptonate 7-phosphate + Orthophosphate (R01826, EC 2.5.1.54). Catalysed by 3-deoxy-7-phosphoheptulonate synthase: Xaut_3227.
(2) 2-Dehydro-3-deoxy-D-arabino-heptonate 7-phosphate <=> 3-Dehydroquinate. 2-Dehydro-3-deoxy-D-arabino-heptonate 7-phosphate <=> 3-Dehydroquinate + Orthophosphate (R03083, EC 4.2.3.4). Catalysed by shikimate kinase / 3-dehydroquinate synthase: Xaut_1633.
(3) 3-Dehydroquinate <=> 3-Dehydroshikimate. 3-Dehydroquinate <=> 3-Dehydroshikimate + H2O (R03084, EC 4.2.1.10). Catalysed by 3-dehydroquinate dehydratase II: Xaut_2570, Xaut_3500.
(4) 3-Dehydroshikimate <=> Shikimate. Shikimate + NADP+ <=> 3-Dehydroshikimate + NADPH + H+ (R02413, EC 1.1.1.25). Catalysed by shikimate dehydrogenase: Xaut_1829.
(5) Shikimate <=> Shikimate 3-phosphate. ATP + Shikimate <=> ADP + Shikimate 3-phosphate (R02412, EC 2.7.1.71). Catalysed by shikimate kinase / 3-dehydroquinate synthase: Xaut_1633.
(6) Shikimate 3-phosphate <=> 5-O-(1-Carboxyvinyl)-3-phosphoshikimate. Phosphoenolpyruvate + Shikimate 3-phosphate <=> Orthophosphate + 5-O-(1-Carboxyvinyl)-3-phosphoshikimate (R03460, EC 2.5.1.19). Catalysed by 3-phosphoshikimate 1-carboxyvinyltransferase: Xaut_1112.
(7) 5-O-(1-Carboxyvinyl)-3-phosphoshikimate <=> Chorismate. 5-O-(1-Carboxyvinyl)-3-phosphoshikimate <=> Chorismate + Orthophosphate (R01714, EC 4.2.3.5). Catalysed by chorismate synthase: Xaut_4138.

[Tryptophan biosynthesis, chorismate => tryptophan (module M00023, complete in this genome)]
(1) Chorismate <=> Anthranilate. Chorismate + Ammonia <=> Anthranilate + Pyruvate + H2O (R00985, EC 4.1.3.27). Catalysed by anthranilate synthase component I: Xaut_4378; anthranilate synthase component II: Xaut_4377. Alternatively: Chorismate + L-Glutamine <=> Anthranilate + Pyruvate + L-Glutamate (R00986, EC 4.1.3.27). Catalysed by anthranilate synthase component I: Xaut_4378; anthranilate synthase component II: Xaut_4377.
(2) Anthranilate <=> N-(5-Phospho-D-ribosyl)anthranilate. N-(5-Phospho-D-ribosyl)anthranilate + Diphosphate <=> Anthranilate + 5-Phospho-alpha-D-ribose 1-diphosphate (R01073, EC 2.4.2.18). Catalysed by anthranilate phosphoribosyltransferase: Xaut_4376.
(3) N-(5-Phospho-D-ribosyl)anthranilate <=> 1-(2-Carboxyphenylamino)-1-deoxy-D-ribulose 5-phosphate (R03509, EC 5.3.1.24). Catalysed by phosphoribosylanthranilate isomerase: Xaut_1692.
(4) 1-(2-Carboxyphenylamino)-1-deoxy-D-ribulose 5-phosphate <=> Indoleglycerol phosphate. 1-(2-Carboxyphenylamino)-1-deoxy-D-ribulose 5-phosphate <=> Indoleglycerol phosphate + CO2 + H2O (R03508, EC 4.1.1.48). Catalysed by indole-3-glycerol phosphate synthase: Xaut_4302, Xaut_4375.
(5) Indoleglycerol phosphate <=> L-Tryptophan. L-Serine + Indoleglycerol phosphate <=> L-Tryptophan + D-Glyceraldehyde 3-phosphate + H2O (R02722, EC 4.2.1.20). Catalysed by tryptophan synthase alpha chain: Xaut_1695; tryptophan synthase beta chain: Xaut_1693.

[Threonine biosynthesis, aspartate => homoserine => threonine (module M00018, complete in this genome)]
(1) L-Aspartate <=> 4-Phospho-L-aspartate. ATP + L-Aspartate <=> ADP + 4-Phospho-L-aspartate (R00480, EC 2.7.2.4). Catalysed by aspartate kinase: Xaut_2625.
(2) 4-Phospho-L-aspartate <=> L-Aspartate 4-semialdehyde. L-Aspartate 4-semialdehyde + Orthophosphate + NADP+ <=> 4-Phospho-L-aspartate + NADPH + H+ (R02291, EC 1.2.1.11). Catalysed by aspartate-semialdehyde dehydrogenase: Xaut_2214.
(3) L-Aspartate 4-semialdehyde <=> L-Homoserine. L-Homoserine + NAD+ <=> L-Aspartate 4-semialdehyde + NADH + H+ (R01773, EC 1.1.1.3). Catalysed by homoserine dehydrogenase: Xaut_3521. Alternatively: L-Homoserine + NADP+ <=> L-Aspartate 4-semialdehyde + NADPH + H+ (R01775, EC 1.1.1.3). Catalysed by homoserine dehydrogenase: Xaut_3521.
(4) L-Homoserine <=> O-Phospho-L-homoserine. ATP + L-Homoserine <=> ADP + O-Phospho-L-homoserine (R01771, EC 2.7.1.39). Catalysed by homoserine kinase type II: Xaut_2356.
(5) O-Phospho-L-homoserine <=> L-Threonine. O-Phospho-L-homoserine + H2O <=> L-Threonine + Orthophosphate (R01466, EC 4.2.3.1). Catalysed by threonine synthase: Xaut_3524.

[Lycopene biosynthesis, geranylgeranyl-PP => lycopene (module M00097, complete in this genome)]
(1) Geranylgeranyl diphosphate <=> Prephytoene diphosphate. 2 Geranylgeranyl diphosphate <=> Diphosphate + Prephytoene diphosphate (R02065, EC 2.5.1.32). Catalysed by 15-cis-phytoene synthase: Xaut_3578, Xaut_4312.
(2) Prephytoene diphosphate <=> 15-cis-Phytoene. Prephytoene diphosphate <=> Diphosphate + 15-cis-Phytoene (R04218, EC 2.5.1.32). Catalysed by 15-cis-phytoene synthase: Xaut_3578, Xaut_4312.
(3) 15-cis-Phytoene <=> 15,9'-dicis-Phytofluene. Reaction R09653. No gene is listed for this step.
(4) 15,9'-dicis-Phytofluene <=> 9,15,9'-tricis-zeta-Carotene. Reaction R09654. No gene is listed for this step.
(5) 9,15,9'-tricis-zeta-Carotene <=> 9,9'-dicis-zeta-Carotene. Reaction R09655. No gene is listed for this step.
(6) 9,9'-dicis-zeta-Carotene <=> 7,9,9'-tricis-Neurosporene. Reaction R09656. No gene is listed for this step.
(7) 7,9,9'-tricis-Neurosporene <=> 7,9,7',9'-tetracis-Lycopene. Reaction R09658. No gene is listed for this step.
(8) 7,9,7',9'-tetracis-Lycopene <=> Lycopene. Reaction R07512. No gene is listed for this step.
(9) From the product of step 2: 15-cis-Phytoene <=> all-trans-Phytofluene. 15-cis-Phytoene + Acceptor <=> all-trans-Phytofluene + Reduced acceptor (R09692, EC 1.3.99.28, 1.3.99.29, 1.3.99.31). Catalysed by phytoene desaturase: Xaut_3577.
(10) all-trans-Phytofluene <=> all-trans-zeta-Carotene. all-trans-Phytofluene + Acceptor <=> all-trans-zeta-Carotene + Reduced acceptor (R04787, EC 1.3.99.28, 1.3.99.29, 1.3.99.31). Catalysed by phytoene desaturase: Xaut_3577.
(11) all-trans-zeta-Carotene <=> all-trans-Neurosporene. all-trans-zeta-Carotene + Reduced acceptor + Oxygen <=> all-trans-Neurosporene + 2 H2O + Acceptor (R04798, EC 1.3.99.26, 1.3.99.28, 1.3.99.31). Catalysed by phytoene desaturase: Xaut_3577.
(12) all-trans-Neurosporene <=> Lycopene. all-trans-Neurosporene + Reduced acceptor + Oxygen <=> Lycopene + Acceptor + 2 H2O (R04800, EC 1.3.99.26, 1.3.99.31). Catalysed by phytoene desaturase: Xaut_3577.

[Pantothenate biosynthesis, valine/L-aspartate => pantothenate (module M00119, complete in this genome)]
(1) L-Valine <=> 3-Methyl-2-oxobutanoic acid. Reaction R01214 (Xaut_2556, Xaut_3581), as in step 5 of module M00019.
(2) 3-Methyl-2-oxobutanoic acid <=> 2-Dehydropantoate. 5,10-Methylenetetrahydrofolate + 3-Methyl-2-oxobutanoic acid + H2O <=> Tetrahydrofolate + 2-Dehydropantoate (R01226, EC 2.1.2.11). Catalysed by 3-methyl-2-oxobutanoate hydroxymethyltransferase: Xaut_1442.
(3) 2-Dehydropantoate <=> (R)-Pantoate. (R)-Pantoate + NADP+ <=> 2-Dehydropantoate + NADPH + H+ (R02472, EC 1.1.1.169). Catalysed by 2-dehydropantoate 2-reductase: Xaut_0480.
(4) New starting compound: L-Aspartate <=> beta-Alanine. L-Aspartate <=> beta-Alanine + CO2 (R00489, EC 4.1.1.11). Catalysed by aspartate 1-decarboxylase: Xaut_2340.
(5) (R)-Pantoate + beta-Alanine <=> Pantothenate. ATP + (R)-Pantoate + beta-Alanine <=> AMP + Diphosphate + Pantothenate (R02473, EC 6.3.2.1). Catalysed by pantoate--beta-alanine ligase: Xaut_4542.

[Leucine biosynthesis, 2-oxoisovalerate => 2-oxoisocaproate (module M00432, complete in this genome)]
(1) 3-Methyl-2-oxobutanoic acid + Acetyl-CoA <=> alpha-Isopropylmalate. alpha-Isopropylmalate + CoA <=> Acetyl-CoA + 3-Methyl-2-oxobutanoic acid + H2O (R01213, EC 2.3.3.13). Catalysed by 2-isopropylmalate synthase: Xaut_1329, Xaut_4715.
(2) alpha-Isopropylmalate <=> (2R,3S)-3-Isopropylmalate. alpha-Isopropylmalate <=> 2-Isopropylmaleate + H2O (R03968, EC 4.2.1.33). Catalysed by 3-isopropylmalate/(R)-2-methylmalate dehydratase large subunit: Xaut_1180; 3-isopropylmalate/(R)-2-methylmalate dehydratase small subunit: Xaut_1185. Then: (2R,3S)-3-Isopropylmalate <=> 2-Isopropylmaleate + H2O (R04001, EC 4.2.1.33). Catalysed by 3-isopropylmalate/(R)-2-methylmalate dehydratase large subunit: Xaut_1180; 3-isopropylmalate/(R)-2-methylmalate dehydratase small subunit: Xaut_1185.
(3) (2R,3S)-3-Isopropylmalate => 4-Methyl-2-oxopentanoate. (2R,3S)-3-Isopropylmalate + NAD+ <=> (2S)-2-Isopropyl-3-oxosuccinate + NADH + H+ (R04426, EC 1.1.1.85). Catalysed by 3-isopropylmalate dehydrogenase: Xaut_2589. Then: 4-Methyl-2-oxopentanoate + CO2 <=> (2S)-2-Isopropyl-3-oxosuccinate (R01652). Non-enzymatic.

[dTDP-L-Rha biosynthesis, Glc-1P => dTDP-L-Rha (module M00793, complete in this genome)]
(1) D-Glucose 1-phosphate <=> dTDP-glucose. dTTP + D-Glucose 1-phosphate <=> Diphosphate + dTDP-glucose (R02328, EC 2.7.7.24). Catalysed by glucose-1-phosphate thymidylyltransferase: Xaut_3556.
(2) dTDP-glucose <=> dTDP-4-oxo-6-deoxy-D-glucose. dTDP-glucose <=> dTDP-4-oxo-6-deoxy-D-glucose + H2O (R06513, EC 4.2.1.46). Catalysed by dTDP-glucose 4,6-dehydratase: Xaut_3554.
(3) dTDP-4-oxo-6-deoxy-D-glucose <=> dTDP-4-dehydro-beta-L-rhamnose (R06514, EC 5.1.3.13). Catalysed by dTDP-4-dehydrorhamnose 3,5-epimerase: Xaut_3548, Xaut_3553.
(4) dTDP-4-dehydro-beta-L-rhamnose <=> dTDP-L-rhamnose. dTDP-L-rhamnose + NADP+ <=> dTDP-4-dehydro-beta-L-rhamnose + NADPH + H+ (R02777, EC 1.1.1.133). Catalysed by dTDP-4-dehydrorhamnose reductase: Xaut_3546, Xaut_3555.

[Zeaxanthin biosynthesis, lycopene => beta-carotene => zeaxanthin (module M01045, complete in this genome)]
(1) Lycopene <=> gamma-Carotene (R05341, EC 5.5.1.19). Catalysed by lycopene beta-cyclase: Xaut_3576.
(2) gamma-Carotene <=> beta-Carotene (R03824, EC 5.5.1.19). Catalysed by lycopene beta-cyclase: Xaut_3576.
(3) beta-Carotene <=> beta-Cryptoxanthin. beta-Carotene + 2 Reduced ferredoxin + H+ + Oxygen <=> beta-Cryptoxanthin + 2 Oxidized ferredoxin + H2O (R07558, EC 1.14.15.24). Catalysed by beta-carotene 3-hydroxylase: Xaut_4535.
(4) beta-Cryptoxanthin <=> Zeaxanthin. beta-Cryptoxanthin + 2 Reduced ferredoxin + H+ + Oxygen <=> Zeaxanthin + 2 Oxidized ferredoxin + H2O (R07559, EC 1.14.15.24). Catalysed by beta-carotene 3-hydroxylase: Xaut_4535.

[C10-C20 isoprenoid biosynthesis, bacteria (module M00364, complete in this genome)]
(1) Dimethylallyl diphosphate + Isopentenyl diphosphate <=> Geranyl diphosphate. Dimethylallyl diphosphate + Isopentenyl diphosphate <=> Diphosphate + Geranyl diphosphate (R01658, EC 2.5.1.1). Catalysed by farnesyl diphosphate synthase: Xaut_0205; geranylgeranyl diphosphate synthase, type II: Xaut_4133.
(2) Geranyl diphosphate + Isopentenyl diphosphate <=> trans,trans-Farnesyl diphosphate. Geranyl diphosphate + Isopentenyl diphosphate <=> Diphosphate + trans,trans-Farnesyl diphosphate (R02003, EC 2.5.1.10). Catalysed by farnesyl diphosphate synthase: Xaut_0205; geranylgeranyl diphosphate synthase, type II: Xaut_4133.
(3) trans,trans-Farnesyl diphosphate + Isopentenyl diphosphate <=> Geranylgeranyl diphosphate. trans,trans-Farnesyl diphosphate + Isopentenyl diphosphate <=> Diphosphate + Geranylgeranyl diphosphate (R02061, EC 2.5.1.29). Catalysed by geranylgeranyl diphosphate synthase, type II: Xaut_4133.

[Cysteine biosynthesis, serine => cysteine (module M00021, complete in this genome)]
(1) L-Serine <=> O-Acetyl-L-serine. L-Serine + Acetyl-CoA <=> O-Acetyl-L-serine + CoA (R00586, EC 2.3.1.30). Catalysed by serine O-acetyltransferase: Xaut_0151, Xaut_3208, Xaut_3564, Xaut_3570.
(2) O-Acetyl-L-serine + Hydrogen sulfide <=> L-Cysteine. O-Acetyl-L-serine + Hydrogen sulfide <=> L-Cysteine + Acetate (R00897, EC 2.5.1.47). Catalysed by cysteine synthase: Xaut_0075, Xaut_4677.

[Riboflavin biosynthesis, plants and bacteria, GTP => riboflavin/FMN/FAD (module M00125, partly present)]
(1) GTP <=> 2,5-Diamino-6-(5-phospho-D-ribosylamino)pyrimidin-4(3H)-one. GTP + 4 H2O <=> Formate + 2,5-Diamino-6-(5-phospho-D-ribosylamino)pyrimidin-4(3H)-one + 2 Orthophosphate (R00425, EC 3.5.4.25). Catalysed by GTP cyclohydrolase II: Xaut_2038; 3,4-dihydroxy 2-butanone 4-phosphate synthase / GTP cyclohydrolase II: Xaut_4136.
(2) 2,5-Diamino-6-(5-phospho-D-ribosylamino)pyrimidin-4(3H)-one <=> 5-Amino-6-(5'-phosphoribosylamino)uracil. 2,5-Diamino-6-(5-phospho-D-ribosylamino)pyrimidin-4(3H)-one + H2O <=> 5-Amino-6-(5'-phosphoribosylamino)uracil + Ammonia (R03459, EC 3.5.4.26). Catalysed by diaminohydroxyphosphoribosylaminopyrimidine deaminase / 5-amino-6-(5-phosphoribosylamino)uracil reductase: Xaut_2037, Xaut_4278.
(3) 5-Amino-6-(5'-phosphoribosylamino)uracil <=> 5-Amino-6-(5'-phospho-D-ribitylamino)uracil. 5-Amino-6-(5'-phospho-D-ribitylamino)uracil + NADP+ <=> 5-Amino-6-(5'-phosphoribosylamino)uracil + NADPH + H+ (R03458, EC 1.1.1.193). Catalysed by diaminohydroxyphosphoribosylaminopyrimidine deaminase / 5-amino-6-(5-phosphoribosylamino)uracil reductase: Xaut_2037, Xaut_4278.
(4) 5-Amino-6-(5'-phospho-D-ribitylamino)uracil <=> 5-Amino-6-(1-D-ribitylamino)uracil. Reaction R07280. No gene is listed for this step.
(5) New starting compound: D-Ribulose 5-phosphate <=> L-3,4-Dihydroxybutan-2-one 4-phosphate. D-Ribulose 5-phosphate <=> L-3,4-Dihydroxybutan-2-one 4-phosphate + Formate (R07281, EC 4.1.99.12). Catalysed by 3,4-dihydroxy 2-butanone 4-phosphate synthase / GTP cyclohydrolase II: Xaut_4136.
(6) 5-Amino-6-(1-D-ribitylamino)uracil + L-3,4-Dihydroxybutan-2-one 4-phosphate <=> 6,7-Dimethyl-8-(D-ribityl)lumazine. 5-Amino-6-(1-D-ribitylamino)uracil + L-3,4-Dihydroxybutan-2-one 4-phosphate <=> 6,7-Dimethyl-8-(D-ribityl)lumazine + 2 H2O + Orthophosphate (R04457, EC 2.5.1.78). Catalysed by 6,7-dimethyl-8-ribityllumazine synthase: Xaut_4280.
(7) 6,7-Dimethyl-8-(D-ribityl)lumazine <=> Riboflavin. 2 6,7-Dimethyl-8-(D-ribityl)lumazine <=> Riboflavin + 5-Amino-6-(1-D-ribitylamino)uracil (R00066, EC 2.5.1.9). Catalysed by riboflavin synthase: Xaut_4279.
(8) Riboflavin <=> FMN. ATP + Riboflavin <=> ADP + FMN (R00549, EC 2.7.1.26). Catalysed by riboflavin kinase / FMN adenylyltransferase: Xaut_1843.
(9) FMN <=> FAD. ATP + FMN <=> Diphosphate + FAD (R00161, EC 2.7.7.2). Catalysed by riboflavin kinase / FMN adenylyltransferase: Xaut_1843.

[Heme biosynthesis, plants and bacteria, glutamate => heme (module M00121, partly present)]
(1) L-Glutamate <=> L-Glutamyl-tRNA(Glu). tRNA(Glu) + L-Glutamate + ATP <=> L-Glutamyl-tRNA(Glu) + Diphosphate + AMP (R05578, EC 6.1.1.17). Catalysed by glutamyl-tRNA synthetase: Xaut_4369, Xaut_4722.
(2) L-Glutamyl-tRNA(Glu) <=> (S)-4-Amino-5-oxopentanoate. Reaction R04109. No gene is listed for this step.
(3) (S)-4-Amino-5-oxopentanoate <=> 5-Aminolevulinate. Reaction R02272. No gene is listed for this step.
(4) 5-Aminolevulinate <=> Porphobilinogen. 2 5-Aminolevulinate <=> Porphobilinogen + 2 H2O (R00036, EC 4.2.1.24). Catalysed by porphobilinogen synthase: Xaut_4295.
(5) Porphobilinogen <=> Hydroxymethylbilane. 4 Porphobilinogen + H2O <=> Hydroxymethylbilane + 4 Ammonia (R00084, EC 2.5.1.61). Catalysed by hydroxymethylbilane synthase: Xaut_1158.
(6) Hydroxymethylbilane <=> Uroporphyrinogen III. Hydroxymethylbilane <=> Uroporphyrinogen III + H2O (R03165, EC 4.2.1.75). Catalysed by uroporphyrinogen-III synthase: Xaut_1159.
(7) Uroporphyrinogen III <=> Coproporphyrinogen III. Uroporphyrinogen III <=> Coproporphyrinogen III + 4 CO2 (R03197, EC 4.1.1.37). Catalysed by uroporphyrinogen decarboxylase: Xaut_1826.
(8) Coproporphyrinogen III <=> Protoporphyrinogen IX. Coproporphyrinogen III + Oxygen <=> Protoporphyrinogen IX + 2 CO2 + 2 H2O (R03220, EC 1.3.3.3). Catalysed by coproporphyrinogen III oxidase: Xaut_2954. Alternatively: Coproporphyrinogen III + 2 S-Adenosyl-L-methionine <=> Protoporphyrinogen IX + 2 CO2 + 2 L-Methionine + 2 5'-Deoxyadenosine (R06895, EC 1.3.98.3). Catalysed by oxygen-independent coproporphyrinogen III oxidase: Xaut_1747.
(9) Protoporphyrinogen IX => Protoporphyrin. Protoporphyrinogen IX + 3 Acceptor <=> Protoporphyrin + 3 Reduced acceptor (R12605, EC 1.3.99.-). Catalysed by protoporphyrinogen IX oxidase: Xaut_1825.
(10) Protoporphyrin <=> Heme. Protoporphyrin + Fe2+ <=> Heme + 2 H+ (R00310, EC 4.98.1.1). Catalysed by protoporphyrin/coproporphyrin ferrochelatase: Xaut_2814.

[Lysine biosynthesis, DAP aminotransferase pathway, aspartate => lysine (module M00527, partly present)]
(1) L-Aspartate <=> 4-Phospho-L-aspartate. Reaction R00480 (Xaut_2625), as in step 1 of module M00018.
(2) 4-Phospho-L-aspartate <=> L-Aspartate 4-semialdehyde. Reaction R02291 (Xaut_2214), as in step 2 of module M00018.
(3) L-Aspartate 4-semialdehyde <=> (2S,4S)-4-Hydroxy-2,3,4,5-tetrahydrodipicolinate. L-Aspartate 4-semialdehyde + Pyruvate <=> (2S,4S)-4-Hydroxy-2,3,4,5-tetrahydrodipicolinate + H2O (R10147, EC 4.3.3.7). Catalysed by 4-hydroxy-tetrahydrodipicolinate synthase: Xaut_3829.
(4) (2S,4S)-4-Hydroxy-2,3,4,5-tetrahydrodipicolinate <=> 2,3,4,5-Tetrahydrodipicolinate. 2,3,4,5-Tetrahydrodipicolinate + NAD+ + H2O <=> (2S,4S)-4-Hydroxy-2,3,4,5-tetrahydrodipicolinate + NADH + H+ (R04198, EC 1.17.1.8). Catalysed by 4-hydroxy-tetrahydrodipicolinate reductase: Xaut_0359. Alternatively: 2,3,4,5-Tetrahydrodipicolinate + NADP+ + H2O <=> (2S,4S)-4-Hydroxy-2,3,4,5-tetrahydrodipicolinate + NADPH + H+ (R04199, EC 1.17.1.8). Catalysed by 4-hydroxy-tetrahydrodipicolinate reductase: Xaut_0359.
(5) 2,3,4,5-Tetrahydrodipicolinate <=> LL-2,6-Diaminoheptanedioate. Reaction R07613. No gene is listed for this step.
(6) LL-2,6-Diaminoheptanedioate <=> meso-2,6-Diaminoheptanedioate (R02735, EC 5.1.1.7). Catalysed by diaminopimelate epimerase: Xaut_0411.
(7) meso-2,6-Diaminoheptanedioate <=> L-Lysine. meso-2,6-Diaminoheptanedioate <=> L-Lysine + CO2 (R00451, EC 4.1.1.20). Catalysed by diaminopimelate decarboxylase: Xaut_1740.

[Siroheme biosynthesis, glutamyl-tRNA => siroheme (module M00846, partly present)]
(1) L-Glutamyl-tRNA(Glu) <=> (S)-4-Amino-5-oxopentanoate. Reaction R04109. No gene is listed for this step.
(2) (S)-4-Amino-5-oxopentanoate <=> 5-Aminolevulinate. Reaction R02272. No gene is listed for this step.
(3) 5-Aminolevulinate <=> Porphobilinogen. Reaction R00036 (Xaut_4295), as in step 4 of module M00121.
